# De Novo Triacylglycerol Biosynthesis TG(22:0/18:0/i-18:0) (SMP0106166, PW107207)

Organism: Rattus norvegicus
Category: Metabolic

## Description
A triglyceride (TG, triacylglycerol, TAG, or triacylglyceride) is an ester derived from glycerol and three fatty acids. Triglycerides are the main constituents of body fat in humans and other animals, as well as vegetable fat. They are also present in the blood to enable the bidirectional transference of adipose fat and blood glucose from the liver, and are a major component of human skin oils (Wikipedia). De novo biosynthesis of triglycerides is also known as the phosphatidic acid pathway, and it is mainly associated with the liver and adipose tissue. All membrane-localized enzymes are coloured dark green in the image. First, dihydroxyacetone phosphate (or glycerone phosphate) from glycolysis is used by the cytosolic enzyme glycerol-3-phosphate dehydrogenase [NAD(+)] to synthesize sn-glycerol 3-phosphate. Second, the mitochondrial outer membrane enzyme glycerol-3-phosphate acyltransferase esterifies an acyl-group to the sn-1 position of sn-glycerol 3-phosphate to form 1-acyl-sn-glycerol 3-phosphate (lysophosphatidic acid or LPA). The next three steps are localized to the endoplasmic reticulum membrane. The enzyme 1-acyl-sn-glycerol-3-phosphate acyltransferase converts LPA into phosphatidic acid (1,2-diacyl-sn-glycerol 3-phosphate) by esterifying an acyl-group to the sn-2 position of the glycerol backbone. Next, magnesium-dependent phosphatidate phosphatase catalyzes the conversion of phosphatidic acid into diacylglycerol. Last, the enzyme diacylglycerol O-acyltransferase synthesizes triacylglycerol from diacylglycerol and a fatty acyl-CoA.

## Steps
1. NADH + Dihydroxyacetone phosphate + Hydrogen Ion => NAD + Glycerol 3-phosphate; catalyst: Glycerol-3-phosphate dehydrogenase [NAD(+)], cytoplasmic (Gpd1l)
2. Docosanoyl-CoA + Glycerol 3-phosphate => Coenzyme A + LPA(22:0/0:0); catalyst: Glycerol-3-phosphate acyltransferase 2, mitochondrial (Gpat2)
3. Transport: LPA(22:0/0:0) [Mitochondrial Outer Membrane] => LPA(22:0/0:0) [Endoplasmic Reticulum Membrane]
4. Stearoyl-CoA + LPA(22:0/0:0) => Coenzyme A + PA(22:0/18:0); catalyst: 1-acylglycerol-3-phosphate O-acyltransferase 1
5. Water + PA(22:0/18:0) => DG(22:0/18:0/0:0) + Phosphate; catalyst: Lipin 2
6. Isooctadecanoyl-CoA + DG(22:0/18:0/0:0) => Coenzyme A + TG(22:0/18:0/i-18:0); catalyst: Diacylglycerol O-acyltransferase (Dgat1)

## Linked pathways
Glycolysis via Dihydroxyacetone phosphate

## Proteins
Glycerol-3-phosphate dehydrogenase [NAD(+)] (Gpd1l, D3ZAP9); Glycerol-3-phosphate acyltransferase 2, mitochondrial (Gpat2, D3ZI76); 1-acylglycerol-3-phosphate O-acyltransferase 1; Lipin 2; Diacylglycerol O-acyltransferase 1 (Dgat1, Q9ERM3)

## Metabolites
Coenzyme A; DG(22:0/18:0/0:0); Dihydroxyacetone phosphate; Docosanoyl-CoA; Glycerol 3-phosphate; Hydrogen Ion; Isooctadecanoyl-CoA; LPA(22:0/0:0); NAD; NADH; PA(22:0/18:0); Phosphate; Stearoyl-CoA; TG(22:0/18:0/i-18:0); Water